One subsystem of model_updatedBiggDatabase (BioSystemsUM/bit-analysis), a genome-scale metabolic model of an organism or community that the file does not name: 824 reactions and 29 genes (part 2 of 4).
The model file names no subsystems; reactions are grouped by the subsystem or pathway that their identifiers have in BiGG, VMH, KEGG or MetaCyc, so a group may be only a fragment of its pathway.

206. h e+3pg e→3pg c+h c
   h e H+ [extracellular space] + 3pg e 3-Phospho-D-glycerate [extracellular space] -> h c H+ [cytosol] + 3pg c 3-Phospho-D-glycerate [cytosol]

207. ag c+h e→h c+ag e
   h e H+ [extracellular space] + ag c Silver [cytosol] -> h c H+ [cytosol] + ag e Silver [extracellular space]

208. h e+mg2 e+icit e→h c+icit c+mg2 c
   mg2 e Magnesium [extracellular space] + icit e Isocitrate [extracellular space] + h e H+ [extracellular space] -> mg2 c Magnesium [cytosol] + h c H+ [cytosol] + icit c Isocitrate [cytosol]
   Genes: WP_004087924

209. mg2 c→mg2 h
   mg2 c Magnesium [cytosol] -> mg2 h Magnesium [chloroplast]

210. mg2 c⇌mg2 e
   mg2 c Magnesium [cytosol] <-> mg2 e Magnesium [extracellular space]
   Genes: WP_004089602

211. cit e+h e+mg2 e→cit c+h c+mg2 c
   mg2 e Magnesium [extracellular space] + h e H+ [extracellular space] + cit e Citrate [extracellular space] -> mg2 c Magnesium [cytosol] + h c H+ [cytosol] + cit c Citrate [cytosol]
   Genes: WP_004087924

212. fadh2 c+2.0h e+mqn7 c→fad c+2.0h c+mql7 c
   mqn7_c_Menaquinone 7 C46H64O2 [cytosol] + 2 h e H+ [extracellular space] + fadh2 c Flavin adenine dinucleotide reduced [cytosol] -> 2 h c H+ [cytosol] + fad c Flavin adenine dinucleotide oxidized [cytosol] + mql7_c_Menaquinol 7 C46H66O2 [cytosol]

213. fad c⇌fad m
   fad c Flavin adenine dinucleotide oxidized [cytosol] <-> fad m Flavin adenine dinucleotide oxidized [mitochondria]

214. h e+rmn e→h c+rmn c
   h e H+ [extracellular space] + rmn e L-Rhamnose [extracellular space] -> h c H+ [cytosol] + rmn c L-Rhamnose [cytosol]

215. cd2 c+h e+k e→h c+k c+cd2 e
   h e H+ [extracellular space] + cd2 c Cadmium [cytosol] + k e Potassium [extracellular space] -> h c H+ [cytosol] + k c Potassium [cytosol] + cd2 e Cadmium [extracellular space]
   Genes: WP_004084369

216. cit e+cobalt2 e+h e→cit c+cobalt2 c+h c
   h e H+ [extracellular space] + cit e Citrate [extracellular space] + cobalt2 e Co2+ [extracellular space] -> h c H+ [cytosol] + cobalt2 c Co2+ [cytosol] + cit c Citrate [cytosol]
   Genes: WP_004087924

217. cobalt2 c+h p→h c+cobalt2 p
   cobalt2 c Co2+ [cytosol] + h p H+ [periplasm] -> h c H+ [cytosol] + cobalt2 p Co2+ [periplasm]
   Genes: WP_004084369

218. h e+phe L e→h c+phe L c
   h e H+ [extracellular space] + phe L e L-Phenylalanine [extracellular space] -> h c H+ [cytosol] + phe L c L-Phenylalanine [cytosol]

219. h e+mal D e→h c+mal D c
   h e H+ [extracellular space] + mal D e D-Malate [extracellular space] -> h c H+ [cytosol] + mal D c D-Malate [cytosol]

220. fum e+h e→fum c+h c
   fum e Fumarate [extracellular space] + h e H+ [extracellular space] -> h c H+ [cytosol] + fum c Fumarate [cytosol]
   Genes: WP_004088662 or WP_004572863 or WP_004087914

221. h e+dextrin e→h c+dextrin c
   dextrin e Dextrin C12H20O10 [extracellular space] + h e H+ [extracellular space] -> dextrin c Dextrin C12H20O10 [cytosol] + h c H+ [cytosol]

222. acnam e+h e→acnam c+h c
   h e H+ [extracellular space] + acnam e N-Acetylneuraminate [extracellular space] -> h c H+ [cytosol] + acnam c N-Acetylneuraminate [cytosol]

223. ade e+h e→ade c+h c
   h e H+ [extracellular space] + ade e Adenine [extracellular space] -> ade c Adenine [cytosol] + h c H+ [cytosol]

224. h e+ser L e→h c+ser L c
   h e H+ [extracellular space] + ser L e L-Serine [extracellular space] -> h c H+ [cytosol] + ser L c L-Serine [cytosol]

225. acmana e+h e→acmana c+h c
   acmana e N-Acetyl-D-mannosamine [extracellular space] + h e H+ [extracellular space] -> acmana c N-Acetyl-D-mannosamine [cytosol] + h c H+ [cytosol]

226. h e+ppa e→h c+ppa c
   h e H+ [extracellular space] + ppa e Propionate (n-C3:0) [extracellular space] -> h c H+ [cytosol] + ppa c Propionate (n-C3:0) [cytosol]

227. h e+tyr L e→h c+tyr L c
   h e H+ [extracellular space] + tyr L e L-Tyrosine [extracellular space] -> tyr L c L-Tyrosine [cytosol] + h c H+ [cytosol]

228. h e+glu D e→glu D c+h c
   h e H+ [extracellular space] + glu D e D-Glutamate [extracellular space] -> h c H+ [cytosol] + glu D c D-Glutamate [cytosol]

229. asn L e+h e→asn L c+h c
   asn L e L-Asparagine [extracellular space] + h e H+ [extracellular space] -> h c H+ [cytosol] + asn L c L-Asparagine [cytosol]

230. cu c+h e→h c+cu e
   cu c Cu+ [cytosol] + h e H+ [extracellular space] -> h c H+ [cytosol] + cu e Cu+ [extracellular space]

231. arg L e+h e→arg L c+h c
   arg L e L-Arginine [extracellular space] + h e H+ [extracellular space] -> h c H+ [cytosol] + arg L c L-Arginine [cytosol]
   Genes: WP_012382656 or WP_172632662

232. cit e+h e+mn2 e→cit c+h c+mn2 c
   h e H+ [extracellular space] + mn2 e Manganese [extracellular space] + cit e Citrate [extracellular space] -> h c H+ [cytosol] + mn2 c Manganese [cytosol] + cit c Citrate [cytosol]
   Genes: WP_004087924

233. h e+thr L e→h c+thr L c
   thr L e L-Threonine [extracellular space] + h e H+ [extracellular space] -> thr L c L-Threonine [cytosol] + h c H+ [cytosol]

234. pep c+sbt D p→pyr c+sbt6p c
   sbt D p D-Sorbitol [periplasm] + pep c Phosphoenolpyruvate [cytosol] -> pyr c Pyruvate [cytosol] + sbt6p c D-Sorbitol 6-phosphate [cytosol]

235. pep c+acgam e→acgam6p c+pyr c
   acgam e N-Acetyl-D-glucosamine [extracellular space] + pep c Phosphoenolpyruvate [cytosol] -> pyr c Pyruvate [cytosol] + acgam6p c N-Acetyl-D-glucosamine 6-phosphate [cytosol]

236. pep c+glc D p→g6p c+pyr c
   glc D p D-Glucose [periplasm] + pep c Phosphoenolpyruvate [cytosol] -> pyr c Pyruvate [cytosol] + g6p c D-Glucose 6-phosphate [cytosol]

237. pep c+cellb e→pyr c+6pgg c
   cellb e Cellobiose [extracellular space] + pep c Phosphoenolpyruvate [cytosol] -> 6pgg c 6-Phospho-beta-D-glucosyl-(1,4)-D-glucose [cytosol] + pyr c Pyruvate [cytosol]

238. pep c+chtbs p→chtbs6p c+pyr c
   chtbs p N,N'-diacetylchitobiose [periplasm] + pep c Phosphoenolpyruvate [cytosol] -> pyr c Pyruvate [cytosol] + chtbs6p c Diacetylchitobiose-6-phosphate [cytosol]
   Genes: WP_011097727

239. pep c+ascb L p→ascb6p c+pyr c
   pep c Phosphoenolpyruvate [cytosol] + ascb L p L-Ascorbate [periplasm] -> pyr c Pyruvate [cytosol] + ascb6p c L-ascorbate-6-phosphate [cytosol]

240. pep c+sucr e→pyr c+suc6p c
   sucr e Sucrose C12H22O11 [extracellular space] + pep c Phosphoenolpyruvate [cytosol] -> suc6p c Sucrose 6-phosphate [cytosol] + pyr c Pyruvate [cytosol]

241. pep c+malt p→malt6p c+pyr c
   malt p Maltose C12H22O11 [periplasm] + pep c Phosphoenolpyruvate [cytosol] -> pyr c Pyruvate [cytosol] + malt6p c Maltose 6'-phosphate [cytosol]

242. pep c+man e→man6p c+pyr c
   man e D-Mannose [extracellular space] + pep c Phosphoenolpyruvate [cytosol] -> man6p c D-Mannose 6-phosphate [cytosol] + pyr c Pyruvate [cytosol]

243. pep c+acmana p→acmanap c+pyr c
   pep c Phosphoenolpyruvate [cytosol] + acmana p N-Acetyl-D-mannosamine [periplasm] -> acmanap c N-Acetyl-D-mannosamine 6-phosphate [cytosol] + pyr c Pyruvate [cytosol]

244. pep c+mnl p→mnl1p c+pyr c
   mnl p D-Mannitol [periplasm] + pep c Phosphoenolpyruvate [cytosol] -> mnl1p c D-Mannitol 1-phosphate [cytosol] + pyr c Pyruvate [cytosol]

245. pep c+fru p→f1p c+pyr c
   fru p D-Fructose [periplasm] + pep c Phosphoenolpyruvate [cytosol] -> f1p c D-Fructose 1-phosphate [cytosol] + pyr c Pyruvate [cytosol]

246. pep c+salcn e→pyr c+salcn6p c
   salcn e Salicin C13H18O7 [extracellular space] + pep c Phosphoenolpyruvate [cytosol] -> salcn6p c Salicin 6-phosphate [cytosol] + pyr c Pyruvate [cytosol]

247. pep c+glc D e→g6p c+pyr c
   glc D e D-Glucose [extracellular space] + pep c Phosphoenolpyruvate [cytosol] -> pyr c Pyruvate [cytosol] + g6p c D-Glucose 6-phosphate [cytosol]

248. pep c+malt e→malt6p c+pyr c
   pep c Phosphoenolpyruvate [cytosol] + malt e Maltose C12H22O11 [extracellular space] -> pyr c Pyruvate [cytosol] + malt6p c Maltose 6'-phosphate [cytosol]

249. pep c+tre e→pyr c+tre6p c, EC 2.7.1.69
   tre e Trehalose [extracellular space] + pep c Phosphoenolpyruvate [cytosol] -> pyr c Pyruvate [cytosol] + tre6p c Alpha,alpha'-Trehalose 6-phosphate [cytosol]

250. pep c+manglyc p→man6pglyc c+pyr c
   pep c Phosphoenolpyruvate [cytosol] + manglyc p 2(alpha-D-Mannosyl)-D-glycerate [periplasm] -> man6pglyc c 2(alpha-D-Mannosyl-6-phosphate)-D-glycerate [cytosol] + pyr c Pyruvate [cytosol]

251. pep c+arbt e→arbt6p c+pyr c
   arbt e Arbutin C12H16O7 [extracellular space] + pep c Phosphoenolpyruvate [cytosol] -> arbt6p c Arbutin 6-phosphate [cytosol] + pyr c Pyruvate [cytosol]

252. pep c+gam e→gam6p c+pyr c
   gam e D-Glucosamine [extracellular space] + pep c Phosphoenolpyruvate [cytosol] -> gam6p c D-Glucosamine 6-phosphate [cytosol] + pyr c Pyruvate [cytosol]

253. gam6p e⇌gam6p c
   gam6p e D-Glucosamine 6-phosphate [extracellular space] <-> gam6p c D-Glucosamine 6-phosphate [cytosol]

254. pep c+man p→man6p c+pyr c
   pep c Phosphoenolpyruvate [cytosol] + man p D-Mannose [periplasm] -> man6p c D-Mannose 6-phosphate [cytosol] + pyr c Pyruvate [cytosol]

255. pep c+mnl e→mnl1p c+pyr c
   mnl e D-Mannitol [extracellular space] + pep c Phosphoenolpyruvate [cytosol] -> mnl1p c D-Mannitol 1-phosphate [cytosol] + pyr c Pyruvate [cytosol]

256. pep c+fru e→f1p c+pyr c
   fru e D-Fructose [extracellular space] + pep c Phosphoenolpyruvate [cytosol] -> f1p c D-Fructose 1-phosphate [cytosol] + pyr c Pyruvate [cytosol]

257. pep c+chitob p⇌pyr c+chit6p c
   chitob p Chitobiose C16H28N2O11 [periplasm] + pep c Phosphoenolpyruvate [cytosol] -> pyr c Pyruvate [cytosol] + chit6p c Chitobiose-6-phosphate [cytosol] Closed in the default model.

258. pep c+sucr p→pyr c+suc6p c
   pep c Phosphoenolpyruvate [cytosol] + sucr p Sucrose C12H22O11 [periplasm] -> suc6p c Sucrose 6-phosphate [cytosol] + pyr c Pyruvate [cytosol]

259. pep c+acgam p→acgam6p c+pyr c
   pep c Phosphoenolpyruvate [cytosol] + acgam p N-Acetyl-D-glucosamine [periplasm] -> pyr c Pyruvate [cytosol] + acgam6p c N-Acetyl-D-glucosamine 6-phosphate [cytosol]

260. pep c+acmum p→acmum6p c+pyr c
   pep c Phosphoenolpyruvate [cytosol] + acmum p N-Acetylmuramate [periplasm] -> pyr c Pyruvate [cytosol] + acmum6p c N-acetylmuramate 6-phosphate [cytosol]

261. pep c+fru p→f6p c+pyr c
   fru p D-Fructose [periplasm] + pep c Phosphoenolpyruvate [cytosol] -> pyr c Pyruvate [cytosol] + f6p c D-Fructose 6-phosphate [cytosol]

262. pep c+arbt p→arbt6p c+pyr c
   arbt p Arbutin C12H16O7 [periplasm] + pep c Phosphoenolpyruvate [cytosol] -> arbt6p c Arbutin 6-phosphate [cytosol] + pyr c Pyruvate [cytosol]

263. pep c+gam p→gam6p c+pyr c
   pep c Phosphoenolpyruvate [cytosol] + gam p D-Glucosamine [periplasm] -> gam6p c D-Glucosamine 6-phosphate [cytosol] + pyr c Pyruvate [cytosol]

264. pep c+galt e→galt1p c+pyr c
   galt e Galactitol [extracellular space] + pep c Phosphoenolpyruvate [cytosol] -> galt1p c Galactitol 1-phosphate [cytosol] + pyr c Pyruvate [cytosol]

265. pep c+tre p→pyr c+tre6p c, EC 2.7.1.69
   tre p Trehalose [periplasm] + pep c Phosphoenolpyruvate [cytosol] -> pyr c Pyruvate [cytosol] + tre6p c Alpha,alpha'-Trehalose 6-phosphate [cytosol]

266. atp c+h2o c+mn2 p→adp c+h c+mn2 c+pi c, EC 3.6.3.35
   mn2 p Manganese [periplasm] + atp c ATP C10H12N5O13P3 [cytosol] + h2o c H2O H2O [cytosol] -> pi c Phosphate [cytosol] + adp c ADP C10H12N5O10P2 [cytosol] + h c H+ [cytosol] + mn2 c Manganese [cytosol]

267. thym c+h p→h c+thym p
   thym c Thymine C5H6N2O2 [cytosol] + h p H+ [periplasm] -> h c H+ [cytosol] + thym p Thymine C5H6N2O2 [periplasm]

268. crn m+odecrn c→crn c+odecrn m
   odecrn c Octadecenoyl carnitine [cytosol] + crn m L-Carnitine [mitochondria] -> odecrn m Octadecenoyl carnitine [mitochondria] + crn c L-Carnitine [cytosol]

269. crn c+oc5crn x→crn x+oc5crn c
   crn c L-Carnitine [cytosol] + oc5crn x (5Z)-octenoyl-l-carnitine [peroxisome/glyoxysome] -> oc5crn c (5Z)-octenoyl-l-carnitine [cytosol] + crn x L-Carnitine [peroxisome/glyoxysome]

270. crn c⇌crn x
   crn c L-Carnitine [cytosol] <-> crn x L-Carnitine [peroxisome/glyoxysome]

271. crn m+oc5crn c→crn c+oc5crn m
   oc5crn c (5Z)-octenoyl-l-carnitine [cytosol] + crn m L-Carnitine [mitochondria] -> oc5crn m (5Z)-octenoyl-l-carnitine [mitochondria] + crn c L-Carnitine [cytosol]

272. crn c+octcrn x→crn x+octcrn c
   octcrn x L-octanoylcarnitine [peroxisome/glyoxysome] + crn c L-Carnitine [cytosol] -> crn x L-Carnitine [peroxisome/glyoxysome] + octcrn c L-octanoylcarnitine [cytosol]

273. crn m+octcrn c→crn c+octcrn m
   crn m L-Carnitine [mitochondria] + octcrn c L-octanoylcarnitine [cytosol] -> crn c L-Carnitine [cytosol] + octcrn m L-octanoylcarnitine [mitochondria]

274. crn c+acrn x→acrn c+crn x
   acrn x O Acetylcarnitine C9H17NO4 [peroxisome/glyoxysome] + crn c L-Carnitine [cytosol] -> crn x L-Carnitine [peroxisome/glyoxysome] + acrn c O Acetylcarnitine C9H17NO4 [cytosol]

275. acrn c+crn m→crn c+acrn m
   crn m L-Carnitine [mitochondria] + acrn c O Acetylcarnitine C9H17NO4 [cytosol] -> crn c L-Carnitine [cytosol] + acrn m O Acetylcarnitine C9H17NO4 [mitochondria]

276. tag1819Z1619Z1619Z h→tag1819Z1619Z1619Z c
   tag1819Z1619Z1619Z h Triacylglycerol (18:1(9Z)/16:1(9Z)/16:1(9Z)) [chloroplast] -> tag1819Z1619Z1619Z c Triacylglycerol (18:1(9Z)/16:1(9Z)/16:1(9Z)) [cytosol]

277. ttdcea e→ttdcea p
   ttdcea e Tetradecenoate (n-C14:1) [extracellular space] -> ttdcea p Tetradecenoate (n-C14:1) [periplasm]
   Genes: WP_004089318

278. atp c+coa c+h p+ttdcea p→amp c+h c+ppi c+tdecoa c
   ttdcea p Tetradecenoate (n-C14:1) [periplasm] + h p H+ [periplasm] + atp c ATP C10H12N5O13P3 [cytosol] + coa c Coenzyme A [cytosol] -> amp c AMP C10H12N5O7P [cytosol] + tdecoa c Tetradecenoyl-CoA (n-C14:1CoA) [cytosol] + h c H+ [cytosol] + ppi c Diphosphate [cytosol]
   Genes: WP_011097553 or WP_004088270

279. atp c+h2o c+buts e→adp c+h c+pi c+buts c
   buts e Butanesulfonate C4H9O3S [extracellular space] + atp c ATP C10H12N5O13P3 [cytosol] + h2o c H2O H2O [cytosol] -> pi c Phosphate [cytosol] + adp c ADP C10H12N5O10P2 [cytosol] + h c H+ [cytosol] + buts c Butanesulfonate C4H9O3S [cytosol]

280. urea p⇌urea c
   urea p Urea CH4N2O [periplasm] <-> urea c Urea CH4N2O [cytosol]
   Genes: WP_004088277

281. urea e⇌urea c
   urea e Urea CH4N2O [extracellular space] <-> urea c Urea CH4N2O [cytosol]

282. atp c+h2o c+pgp140 c→adp c+h c+pi c+pgp140 p
   pgp140 c Phosphatidylglycerophosphate (ditetradecanoyl, n-C14:0) [cytosol] + atp c ATP C10H12N5O13P3 [cytosol] + h2o c H2O H2O [cytosol] -> pi c Phosphate [cytosol] + adp c ADP C10H12N5O10P2 [cytosol] + h c H+ [cytosol] + pgp140 p Phosphatidylglycerophosphate (ditetradecanoyl, n-C14:0) [periplasm]
   Genes: WP_004090317 or WP_004089264

283. 3gmp_e⇌
   3gmp e Guanosine 3 phosphate C10H12N5O8P [extracellular space] -> 3gmp_e_Guanosine 3 phosphate C10H12N5O8P_C10H12N5O8P [outside]

284. fe3dhbzs3_e⇌
   fe3dhbzs3 e 2-3-dihydroxybenzoylserine trimer-Fe-III [extracellular space] -> fe3dhbzs3_e_2-3-dihydroxybenzoylserine trimer-Fe-III_C30FeH29N3O16 [outside]

285. hdcea e→hdcea p
   hdcea e Hexadecenoate (n-C16:1) [extracellular space] -> hdcea p Hexadecenoate (n-C16:1) [periplasm]
   Genes: WP_004089318

286. ribflv_e⇌
   ribflv e Riboflavin C17H20N4O6 [extracellular space] <-> ribflv_e_Riboflavin C17H20N4O6_C17H20N4O6 [outside]

287. thmtp_c⇌
   thmtp c Thiamin triphosphate C12H16N4O10P3S [cytosol] -> thmtp_c_Thiamin triphosphate C12H16N4O10P3S_C12H16N4O10P3S [outside]

288. sula_e⇌
   sula e Sulfoacetate C2H2O5S [extracellular space] -> sula_e_Sulfoacetate C2H2O5S_C2H2O5S [outside]

289. lipt_e⇌
   lipt e Lipoate C8H13O2S2 [extracellular space] -> lipt_e_Lipoate C8H13O2S2_C8H13O2S2 [outside]

290. hdca e→hdca p
   hdca e Hexadecanoate (n-C16:0) [extracellular space] -> hdca p Hexadecanoate (n-C16:0) [periplasm]
   Genes: WP_004089318

291. h p+hdca p→h c+hdca c
   h p H+ [periplasm] + hdca p Hexadecanoate (n-C16:0) [periplasm] -> h c H+ [cytosol] + hdca c Hexadecanoate (n-C16:0) [cytosol]
   Genes: WP_004089318

292. hdca h⇌hdca c
   hdca h Hexadecanoate (n-C16:0) [chloroplast] <-> hdca c Hexadecanoate (n-C16:0) [cytosol]

293. crn m+hdcecrn c→crn c+hdcecrn m
   hdcecrn c Hexadecenoyl carnitine [cytosol] + crn m L-Carnitine [mitochondria] -> crn c L-Carnitine [cytosol] + hdcecrn m Hexadecenoyl carnitine [mitochondria]

294. atp c+h2o c+pgp120 c→adp c+h c+pi c+pgp120 p
   pgp120 c Phosphatidylglycerophosphate (didodecanoyl, n-C12:0) [cytosol] + atp c ATP C10H12N5O13P3 [cytosol] + h2o c H2O H2O [cytosol] -> pi c Phosphate [cytosol] + adp c ADP C10H12N5O10P2 [cytosol] + h c H+ [cytosol] + pgp120 p Phosphatidylglycerophosphate (didodecanoyl, n-C12:0) [periplasm]
   Genes: WP_004090317 or WP_004089264

295. nac e⇌nac c
   nac e Nicotinate [extracellular space] <-> nac c Nicotinate [cytosol]

296. atp c+h2o c+metsox R L p→adp c+h c+metsox R L c+pi c
   metsox R L p L-methionine-R-sulfoxide [periplasm] + atp c ATP C10H12N5O13P3 [cytosol] + h2o c H2O H2O [cytosol] -> pi c Phosphate [cytosol] + adp c ADP C10H12N5O10P2 [cytosol] + h c H+ [cytosol] + metsox R L c L-methionine-R-sulfoxide [cytosol]

297. hd691215ea h→hd691215ea c
   hd691215ea h (6Z,9Z,12Z,15Z)-hexadecatetraenoate (C16:4) [chloroplast] -> hd691215ea c (6Z,9Z,12Z,15Z)-hexadecatetraenoate (C16:4) [cytosol]

298. glx h→glx c
   glx h Glyoxylate [chloroplast] -> glx c Glyoxylate [cytosol]

299. atp c+h2o c+mn2 e→adp c+h c+mn2 c+pi c, EC 3.6.3.35
   mn2 e Manganese [extracellular space] + atp c ATP C10H12N5O13P3 [cytosol] + h2o c H2O H2O [cytosol] -> pi c Phosphate [cytosol] + adp c ADP C10H12N5O10P2 [cytosol] + h c H+ [cytosol] + mn2 c Manganese [cytosol]

300. atp c+h2o c+met L p→adp c+h c+met L c+pi c
   atp c ATP C10H12N5O13P3 [cytosol] + h2o c H2O H2O [cytosol] + met L p L-Methionine [periplasm] -> pi c Phosphate [cytosol] + adp c ADP C10H12N5O10P2 [cytosol] + h c H+ [cytosol] + met L c L-Methionine [cytosol]

301. glyc c⇌glyc p
   glyc c Glycerol [cytosol] <-> glyc p Glycerol [periplasm]
   Genes: WP_004088277

302. gthrd_e⇌
   gthrd e Reduced glutathione [extracellular space] -> gthrd_e_Reduced glutathione_C10H16N3O6S [outside]

303. phom h→phom c
   phom h O-Phospho-L-homoserine [chloroplast] -> phom c O-Phospho-L-homoserine [cytosol]

304. atp c+h2o c+acolipa p→adp c+h c+pi c+acolipa e
   acolipa p 4-Amino-4-deoxy-L-arabinose modified core oligosaccharide lipid A [periplasm] + atp c ATP C10H12N5O13P3 [cytosol] + h2o c H2O H2O [cytosol] -> pi c Phosphate [cytosol] + adp c ADP C10H12N5O10P2 [cytosol] + h c H+ [cytosol] + acolipa e 4-Amino-4-deoxy-L-arabinose modified core oligosaccharide lipid A [extracellular space]

305. acolipa_e⇌
   acolipa e 4-Amino-4-deoxy-L-arabinose modified core oligosaccharide lipid A [extracellular space] -> acolipa_e_4-Amino-4-deoxy-L-arabinose modified core oligosaccharide lipid A_C181H314N3O103P4 [outside]

306. dmso_e⇌
   dmso e Dimethyl sulfoxide [extracellular space] -> dmso_e_Dimethyl sulfoxide_C2H6OS [outside]

307. cholp m⇌cholp c
   cholp m Choline phosphate C5H13NO4P [mitochondria] <-> cholp c Choline phosphate C5H13NO4P [cytosol]

308. so3 c⇌so3 m
   so3 c Sulfite [cytosol] <-> so3 m Sulfite [mitochondria]

309. tartr L p⇌tartr L c
   tartr L p L-tartrate [periplasm] <-> tartr L c L-tartrate [cytosol]

310. 3ump_e⇌
   3ump e 3 UMP C9H11N2O9P [extracellular space] -> 3ump_e_3 UMP C9H11N2O9P_C9H11N2O9P [outside]

311. L alagly e⇌
   L alagly e L alanylglycine C5H10N2O3 [extracellular space] -> L_alagly_e_L alanylglycine C5H10N2O3_C5H10N2O3 [outside]

312. fe3_e⇌
   fe3 e Iron (Fe3+) [extracellular space] <-> fe3_e_Iron (Fe3+)_Fe [outside]

313. istnt_e⇌
   istnt e Isethionate C2H5O4S [extracellular space] -> istnt_e_Isethionate C2H5O4S_C2H5O4S [outside]

314. atp c+h2o c+gbbtn e→adp c+gbbtn c+h c+pi c
   gbbtn e Gamma-butyrobetaine [extracellular space] + atp c ATP C10H12N5O13P3 [cytosol] + h2o c H2O H2O [cytosol] -> gbbtn c Gamma-butyrobetaine [cytosol] + pi c Phosphate [cytosol] + adp c ADP C10H12N5O10P2 [cytosol] + h c H+ [cytosol]

315. thiog_e⇌
   thiog e Thioglycolate C2H3O2S [extracellular space] -> thiog_e_Thioglycolate C2H3O2S_C2H3O2S [outside]

316. ascb L c⇌ascb L h
   ascb L c L-Ascorbate [cytosol] <-> ascb L h L-Ascorbate [chloroplast]

317. ascb L h→ascb L u
   ascb L h L-Ascorbate [chloroplast] -> ascb L u L-Ascorbate [thylakoid]

318. metox_e⇌
   metox e L Methionine S oxide C5H11NO3S [extracellular space] -> metox_e_L Methionine S oxide C5H11NO3S_C5H11NO3S [outside]

319. atp c+h2o c+so4 p→adp c+h c+pi c+so4 c, EC 3.6.3.25
   so4 p Sulfate [periplasm] + atp c ATP C10H12N5O13P3 [cytosol] + h2o c H2O H2O [cytosol] -> pi c Phosphate [cytosol] + adp c ADP C10H12N5O10P2 [cytosol] + h c H+ [cytosol] + so4 c Sulfate [cytosol]

320. glyc3p_e⇌
   glyc3p e Glycerol 3-phosphate [extracellular space] -> glyc3p_e_Glycerol 3-phosphate_C3H7O6P [outside]

321. gal14lac c⇌gal14lac m
   gal14lac c L-Galactono-1,4-lactone [cytosol] <-> gal14lac m L-Galactono-1,4-lactone [mitochondria]

322. 12dgr140 p→12dgr140 c
   12dgr140 p 1,2-Diacyl-sn-glycerol (ditetradecanoyl, n-C14:0) [periplasm] -> 12dgr140 c 1,2-Diacyl-sn-glycerol (ditetradecanoyl, n-C14:0) [cytosol]

323. hgentis c⇌hgentis h
   hgentis c Homogentisate C8H7O4 [cytosol] <-> hgentis h Homogentisate C8H7O4 [chloroplast]

324. arbt_e⇌
   arbt e Arbutin C12H16O7 [extracellular space] -> arbt_e_Arbutin C12H16O7_C12H16O7 [outside]

325. djenk_e⇌
   djenk e Djenkolate C7H14N2O4S2 [extracellular space] -> djenk_e_Djenkolate C7H14N2O4S2_C7H14N2O4S2 [outside]

326. starch_e⇌
   starch e Starch C12H20O10 [extracellular space] -> starch_e_Starch C12H20O10_C12H20O10 [outside]

327. minohp e→minohp p
   minohp e Myo-Inositol hexakisphosphate [extracellular space] -> minohp p Myo-Inositol hexakisphosphate [periplasm]

328. 12dgr180 p→12dgr180 c
   12dgr180 p 1,2-Diacyl-sn-glycerol (dioctadecanoyl, n-C18:0) [periplasm] -> 12dgr180 c 1,2-Diacyl-sn-glycerol (dioctadecanoyl, n-C18:0) [cytosol]

329. tag1619Z1619Z1819Z h→tag1619Z1619Z1819Z c
   tag1619Z1619Z1819Z h Triacylglycerol (16:1(9Z)/16:1(9Z)/18:1(9Z)) [chloroplast] -> tag1619Z1619Z1819Z c Triacylglycerol (16:1(9Z)/16:1(9Z)/18:1(9Z)) [cytosol]

330. halipa_e⇌
   halipa e Hepta-acylated KDO(2)-lipid (A) [extracellular space] -> halipa_e_Hepta-acylated KDO(2)-lipid (A)_C126H226N2O40P2 [outside]

331. atp c+h2o c+malthx p→adp c+h c+malthx c+pi c
   malthx p Maltohexaose [periplasm] + atp c ATP C10H12N5O13P3 [cytosol] + h2o c H2O H2O [cytosol] -> pi c Phosphate [cytosol] + adp c ADP C10H12N5O10P2 [cytosol] + h c H+ [cytosol] + malthx c Maltohexaose [cytosol]

332. ppa_e⇌
   ppa e Propionate (n-C3:0) [extracellular space] -> ppa_e_Propionate (n-C3:0)_C3H5O2 [outside]

333. glyc2p_e⇌
   glyc2p e Glycerol 2-phosphate [extracellular space] -> glyc2p_e_Glycerol 2-phosphate_C3H7O6P [outside]

334. atp c+h2o c+cys D p→adp c+cys D c+h c+pi c
   cys D p D-Cysteine [periplasm] + atp c ATP C10H12N5O13P3 [cytosol] + h2o c H2O H2O [cytosol] -> pi c Phosphate [cytosol] + adp c ADP C10H12N5O10P2 [cytosol] + h c H+ [cytosol] + cys D c D-Cysteine [cytosol]

335. ttdca e→ttdca p
   ttdca e Tetradecanoate (n-C14:0) [extracellular space] -> ttdca p Tetradecanoate (n-C14:0) [periplasm]
   Genes: WP_004089318

336. cpppg3 c⇌cpppg3 h
   cpppg3 c Coproporphyrinogen III [cytosol] <-> cpppg3 h Coproporphyrinogen III [chloroplast]

337. kokdolipidA_e⇌
   kokdolipidA e KO-KDO-LIPID A [extracellular space] -> kokdolipidA_e_KO-KDO-LIPID A_C110H196N2O40P2 [outside]

338. grdp c⇌grdp m
   grdp c Geranyl diphosphate [cytosol] <-> grdp m Geranyl diphosphate [mitochondria]

339. hptal m→hptal c
   hptal m Heptanal [mitochondria] -> hptal c Heptanal [cytosol]

340. ddca e→ddca p
   ddca e Dodecanoate (n-C12:0) [extracellular space] -> ddca p Dodecanoate (n-C12:0) [periplasm]
   Genes: WP_004089318

341. dmsp_c⇌
   dmsp c 3-(dimethylsulfonio)propanoate [cytosol] -> dmsp_c_3-(dimethylsulfonio)propanoate _C5H10O2S [outside]

342. atp c+h2o c+pg161 c→adp c+h c+pi c+pg161 p
   pg161 c Phosphatidylglycerol (dihexadec-9-enoyl, n-C16:1) [cytosol] + atp c ATP C10H12N5O13P3 [cytosol] + h2o c H2O H2O [cytosol] -> pi c Phosphate [cytosol] + adp c ADP C10H12N5O10P2 [cytosol] + pg161 p Phosphatidylglycerol (dihexadec-9-enoyl, n-C16:1) [periplasm] + h c H+ [cytosol]
   Genes: WP_004090317 or WP_004089264

343. thmpp c→thmpp m
   thmpp c Thiamine diphosphate [cytosol] -> thmpp m Thiamine diphosphate [mitochondria]

344. ade c←ade m
   ade m Adenine [mitochondria] -> ade c Adenine [cytosol]

345. sucr_e⇌
   sucr e Sucrose C12H22O11 [extracellular space] -> sucr_e_Sucrose C12H22O11_C12H22O11 [outside]

346. 2pg_e⇌
   2pg e D-Glycerate 2-phosphate [extracellular space] -> 2pg_e_D-Glycerate 2-phosphate_C3H4O7P [outside]

347. photon_e⇌
   photon e Light [extracellular space] -> photon e Light Z [outside] Closed in the default model.

348. crn m+hd912crn c→crn c+hd912crn m
   hd912crn c (9Z,12Z)-hexadecadienoyl-l-carnitine [cytosol] + crn m L-Carnitine [mitochondria] -> crn c L-Carnitine [cytosol] + hd912crn m (9Z,12Z)-hexadecadienoyl-l-carnitine [mitochondria]

349. h2o e⇌h2o c
   h2o e H2O H2O [extracellular space] <-> h2o c H2O H2O [cytosol]

350. raffin_e⇌
   raffin e Raffinose C18H32O16 [extracellular space] -> raffin_e_Raffinose C18H32O16_C18H32O16 [outside]

351. n2o_e⇌
   n2o e Nitrous oxide [extracellular space] -> n2o_e_Nitrous oxide_N2O [outside]

352. dggl h⇌dggl c
   dggl h 3-(6-O-alpha-D-galactosyl-beta-D-Galactosyl)-sn-glycerol [chloroplast] <-> dggl c 3-(6-O-alpha-D-galactosyl-beta-D-Galactosyl)-sn-glycerol [cytosol]

353. crn m+hd2crn c→crn c+hd2crn m
   hd2crn c (2E)-hexadecenoyl-l-carnitine [cytosol] + crn m L-Carnitine [mitochondria] -> crn c L-Carnitine [cytosol] + hd2crn m (2E)-hexadecenoyl-l-carnitine [mitochondria]

354. acald m⇌acald c
   acald m Acetaldehyde [mitochondria] <-> acald c Acetaldehyde [cytosol]

355. 6apa_e⇌
   6apa e 6 Aminopenicillanic acid C8H12N2O3S [extracellular space] -> 6apa_e_6 Aminopenicillanic acid C8H12N2O3S_C8H12N2O3S [outside]

356. atp c+h2o c+pa120 c→adp c+h c+pi c+pa120 p
   pa120 c 1,2-didodecanoyl-sn-glycerol 3-phosphate [cytosol] + atp c ATP C10H12N5O13P3 [cytosol] + h2o c H2O H2O [cytosol] -> pi c Phosphate [cytosol] + adp c ADP C10H12N5O10P2 [cytosol] + h c H+ [cytosol] + pa120 p 1,2-didodecanoyl-sn-glycerol 3-phosphate [periplasm]
   Genes: WP_004090317 or WP_004089264

357. atp c+h2o c+ferrich e→adp c+h c+pi c+ferrich c
   ferrich_e_Ferrichrome C24H38FeN9O11 [extracellular space] + atp c ATP C10H12N5O13P3 [cytosol] + h2o c H2O H2O [cytosol] -> pi c Phosphate [cytosol] + adp c ADP C10H12N5O10P2 [cytosol] + h c H+ [cytosol] + ferrich_c_Ferrichrome C24H38FeN9O11 [cytosol]

358. hxa_e⇌
   hxa e Hexanoate (n-C6:0) [extracellular space] -> hxa_e_Hexanoate (n-C6:0)_C6H11O2 [outside]

359. atp c+h2o c+chols e→adp c+h c+pi c+chols c
   chols e Choline sulfate [extracellular space] + atp c ATP C10H12N5O13P3 [cytosol] + h2o c H2O H2O [cytosol] -> pi c Phosphate [cytosol] + adp c ADP C10H12N5O10P2 [cytosol] + h c H+ [cytosol] + chols c Choline sulfate [cytosol]

360. amp c⇌amp h
   amp c AMP C10H12N5O7P [cytosol] <-> amp h AMP C10H12N5O7P [chloroplast]

361. feoxam_e⇌
   feoxam e Generic ferrioxamine-Fe-III [extracellular space] -> feoxam_e_Generic ferrioxamine-Fe-III_C25H46FeN6O8 [outside]

362. nadp x→nadp c
   nadp x Nicotinamide adenine dinucleotide phosphate [peroxisome/glyoxysome] -> nadp c Nicotinamide adenine dinucleotide phosphate [cytosol]

363. nadp c⇌nadp h
   nadp c Nicotinamide adenine dinucleotide phosphate [cytosol] <-> nadp h Nicotinamide adenine dinucleotide phosphate [chloroplast]

364. ocdca e→ocdca p
   ocdca e Octadecanoate (n-C18:0) [extracellular space] -> ocdca p Octadecanoate (n-C18:0) [periplasm]
   Genes: WP_004089318

365. ac p+na1 p→ac c+na1 c
   na1 p Sodium [periplasm] + ac p Acetate [periplasm] -> ac c Acetate [cytosol] + na1 c Sodium [cytosol]
   Genes: WP_004088287

366. aps c⇌aps h
   aps c Adenosine 5'-phosphosulfate [cytosol] <-> aps h Adenosine 5'-phosphosulfate [chloroplast]

367. eths_e⇌
   eths e Ethanesulfonate C2H5O3S [extracellular space] -> eths_e_Ethanesulfonate C2H5O3S_C2H5O3S [outside]

368. inost h→inost c
   inost h Myo-Inositol [chloroplast] -> inost c Myo-Inositol [cytosol]

369. gly asp L e⇌
   gly asp L e Gly asp L C6H9N2O5 [extracellular space] -> gly_asp__L_e_Gly asp L C6H9N2O5_C6H9N2O5 [outside]

370. h2s_e⇌
   h2s e Hydrogen sulfide [extracellular space] -> h2s_e_Hydrogen sulfide_H2S [outside]

371. acgal1p_e⇌
   acgal1p e N-Acetyl-D-galactosamine 1-phosphate [extracellular space] -> acgal1p_e_N-Acetyl-D-galactosamine 1-phosphate_C8H14NO9P [outside]

372. atp c+h2o c+pg141 c→adp c+h c+pi c+pg141 p
   pg141 c Phosphatidylglycerol (ditetradec-7-enoyl, n-C14:1) [cytosol] + atp c ATP C10H12N5O13P3 [cytosol] + h2o c H2O H2O [cytosol] -> pi c Phosphate [cytosol] + adp c ADP C10H12N5O10P2 [cytosol] + h c H+ [cytosol] + pg141 p Phosphatidylglycerol (ditetradec-7-enoyl, n-C14:1) [periplasm]
   Genes: WP_004090317 or WP_004089264

373. dmgly c⇌dmgly m
   dmgly c N,N-Dimethylglycine [cytosol] <-> dmgly m N,N-Dimethylglycine [mitochondria]

374. dsbdrd c+dsbcox p→dsbdox c+dsbcrd p
   dsbcox p Protein disulfide isomerase II (oxidized) [periplasm] + dsbdrd c Fused thiol:disulfide interchange protein (reduced) [cytosol] -> dsbdox c Fused thiol:disulfide interchange protein (oxidized) [cytosol] + dsbcrd p Protein disulfide isomerase II (reduced) [periplasm]

375. nmn_e⇌
   nmn e NMN C11H14N2O8P [extracellular space] -> nmn_e_NMN C11H14N2O8P_C11H14N2O8P [outside]

376. dextrin_e⇌
   dextrin e Dextrin C12H20O10 [extracellular space] -> dextrin_e_Dextrin C12H20O10_C12H20O10 [outside]

377. h2o c+nmn p→h c+ncam c+r5p c, EC 3.2.2.14
   nmn p NMN C11H14N2O8P [periplasm] + h2o c H2O H2O [cytosol] -> ncam c Nicotinamide [cytosol] + r5p c Alpha-D-Ribose 5-phosphate [cytosol] + h c H+ [cytosol]

378. enlipidA LptA p→LptA p+enlipidA e
   enlipidA LptA p 1' Phosphoethanolamin lipidIVa C70H132N3O26P3 [periplasm] -> LptA_p_Periplasmic lipid A binding protein [periplasm] + enlipidA e 1' Phosphoethanolamin lipidIVa C70H132N3O26P3 [extracellular space]

379. lanth_e⇌
   lanth e Lanthionine C6H12N2O4S [extracellular space] -> lanth_e_Lanthionine C6H12N2O4S_C6H12N2O4S [outside]

380. gal1p_e⇌
   gal1p e Alpha-D-Galactose 1-phosphate [extracellular space] -> gal1p_e_Alpha-D-Galactose 1-phosphate_C6H11O9P [outside]

381. atp c+h2o c+pgp160 c→adp c+h c+pi c+pgp160 p
   pgp160 c Phosphatidylglycerophosphate (dihexadecanoyl, n-C16:0) [cytosol] + atp c ATP C10H12N5O13P3 [cytosol] + h2o c H2O H2O [cytosol] -> pi c Phosphate [cytosol] + adp c ADP C10H12N5O10P2 [cytosol] + h c H+ [cytosol] + pgp160 p Phosphatidylglycerophosphate (dihexadecanoyl, n-C16:0) [periplasm]
   Genes: WP_004090317 or WP_004089264

382. ahcys h⇌ahcys c
   ahcys h S-Adenosyl-L-homocysteine [chloroplast] <-> ahcys c S-Adenosyl-L-homocysteine [cytosol]

383. ahcys c⇌ahcys m
   ahcys c S-Adenosyl-L-homocysteine [cytosol] <-> ahcys m S-Adenosyl-L-homocysteine [mitochondria]

384. chols_e⇌
   chols e Choline sulfate [extracellular space] -> chols_e_Choline sulfate_C5H13NO4S [outside]

385. 23dhbzs3_e⇌
   23dhbzs3 e 2-3-dihydroxybenzoylserine trimer [extracellular space] -> 23dhbzs3_e_2-3-dihydroxybenzoylserine trimer_C30H29N3O16 [outside]

386. hdca_e⇌
   hdca e Hexadecanoate (n-C16:0) [extracellular space] -> hdca_e_Hexadecanoate (n-C16:0)_C16H31O2 [outside] Closed in the default model.

387. atp c+h2o c+pgp180 c→adp c+h c+pi c+pgp180 p
   pgp180 c Phosphatidylglycerophosphate (dioctadecanoyl, n-C18:0) [cytosol] + atp c ATP C10H12N5O13P3 [cytosol] + h2o c H2O H2O [cytosol] -> pi c Phosphate [cytosol] + adp c ADP C10H12N5O10P2 [cytosol] + h c H+ [cytosol] + pgp180 p Phosphatidylglycerophosphate (dioctadecanoyl, n-C18:0) [periplasm]
   Genes: WP_004090317 or WP_004089264

388. atp c+h2o c+sula e→adp c+h c+pi c+sula c
   sula e Sulfoacetate C2H2O5S [extracellular space] + atp c ATP C10H12N5O13P3 [cytosol] + h2o c H2O H2O [cytosol] -> pi c Phosphate [cytosol] + adp c ADP C10H12N5O10P2 [cytosol] + h c H+ [cytosol] + sula c Sulfoacetate C2H2O5S [cytosol]

389. tmp_e⇌
   tmp e Trimetaphosphate P3O9 [extracellular space] -> tmp_e_Trimetaphosphate P3O9_P3O9 [outside]

390. 12dgr120 p→12dgr120 c
   12dgr120 p 1,2-Diacyl-sn-glycerol (didodecanoyl, n-C12:0) [periplasm] -> 12dgr120 c 1,2-Diacyl-sn-glycerol (didodecanoyl, n-C12:0) [cytosol]

391. ipdp c⇌ipdp m
   ipdp c Isopentenyl diphosphate [cytosol] <-> ipdp m Isopentenyl diphosphate [mitochondria]

392. h2o2_e⇌
   h2o2_e_Hydrogen peroxide_H2O2 [outside] -> h2o2 e Hydrogen peroxide [extracellular space]

393. udpsq h→udpsq c
   udpsq h UDP-6-sulfoquinovose [chloroplast] -> udpsq c UDP-6-sulfoquinovose [cytosol]

394. co2 c⇌co2 m
   co2 c CO2 CO2 [cytosol] <-> co2 m CO2 CO2 [mitochondria]

395. dad 5 h→dad 5 c
   dad 5 h 5'-Deoxyadenosine [chloroplast] -> dad 5 c 5'-Deoxyadenosine [cytosol]

396. atp c+h2o c+enlipa p→adp c+h c+pi c+enlipa e
   enlipa p Phosphoethanolamine KDO(2)-lipid (A) [periplasm] + atp c ATP C10H12N5O13P3 [cytosol] + h2o c H2O H2O [cytosol] -> pi c Phosphate [cytosol] + adp c ADP C10H12N5O10P2 [cytosol] + h c H+ [cytosol] + enlipa e Phosphoethanolamine KDO(2)-lipid (A) [extracellular space]

397. enlipa_e⇌
   enlipa e Phosphoethanolamine KDO(2)-lipid (A) [extracellular space] -> enlipa_e_Phosphoethanolamine KDO(2)-lipid (A)_C112H202N3O42P3 [outside]

398. atp c+h2o c+all D p→adp c+all D c+h c+pi c
   all D p D-Allose [periplasm] + atp c ATP C10H12N5O13P3 [cytosol] + h2o c H2O H2O [cytosol] -> pi c Phosphate [cytosol] + adp c ADP C10H12N5O10P2 [cytosol] + h c H+ [cytosol] + all D c D-Allose [cytosol]

399. lpam m→lpam c
   lpam m Lipoamide C8H15NOS2 [mitochondria] -> lpam_c_Lipoamide C8H15NOS2 [cytosol]

400. lpam c→lpam h
   lpam_c_Lipoamide C8H15NOS2 [cytosol] -> lpam h Lipoamide C8H15NOS2 [chloroplast]

401. atp c+h2o c+lcts e→adp c+h c+lcts c+pi c
   atp c ATP C10H12N5O13P3 [cytosol] + h2o c H2O H2O [cytosol] + lcts e Lactose C12H22O11 [extracellular space] -> lcts c Lactose C12H22O11 [cytosol] + pi c Phosphate [cytosol] + adp c ADP C10H12N5O10P2 [cytosol] + h c H+ [cytosol]

402. ala L gln L e⇌
   ala L gln L e Ala Gln C8H15N3O4 [extracellular space] -> ala_L_gln__L_e_Ala Gln C8H15N3O4_C8H15N3O4 [outside]

403. inost m→inost c
   inost m Myo-Inositol [mitochondria] -> inost c Myo-Inositol [cytosol]

404. atp c+h2o c+pa180 c→adp c+h c+pi c+pa180 p
   atp c ATP C10H12N5O13P3 [cytosol] + h2o c H2O H2O [cytosol] + pa180 c 1,2-dioctadecanoyl-sn-glycerol 3-phosphate [cytosol] -> pi c Phosphate [cytosol] + adp c ADP C10H12N5O10P2 [cytosol] + h c H+ [cytosol] + pa180 p 1,2-dioctadecanoyl-sn-glycerol 3-phosphate [periplasm]
   Genes: WP_004090317 or WP_004089264

405. ttdca h⇌ttdca c
   ttdca h Tetradecanoate (n-C14:0) [chloroplast] <-> ttdca c Tetradecanoate (n-C14:0) [cytosol]

406. atp c+h2o c+chol p→adp c+chol c+h c+pi c
   chol p Choline C5H14NO [periplasm] + atp c ATP C10H12N5O13P3 [cytosol] + h2o c H2O H2O [cytosol] -> pi c Phosphate [cytosol] + adp c ADP C10H12N5O10P2 [cytosol] + h c H+ [cytosol] + chol c Choline C5H14NO [cytosol]

407. chol c⇌chol m
   chol c Choline C5H14NO [cytosol] <-> chol m Choline C5H14NO [mitochondria]

408. 12dgr161 p→12dgr161 c
   12dgr161 p 1,2-Diacyl-sn-glycerol (dihexadec-9-enoyl, n-C16:1) [periplasm] -> 12dgr161 c 1,2-Diacyl-sn-glycerol (dihexadec-9-enoyl, n-C16:1) [cytosol]

409. 12dgr141 p→12dgr141 c
   12dgr141 p 1,2-Diacyl-sn-glycerol (ditetradec-7-enoyl, n-C14:1) [periplasm] -> 12dgr141 c 1,2-Diacyl-sn-glycerol (ditetradec-7-enoyl, n-C14:1) [cytosol]

410. glyclt c←glyclt h
   glyclt h Glycolate C2H3O3 [chloroplast] -> glyclt c Glycolate C2H3O3 [cytosol]

411. glyclt c→glyclt m
   glyclt c Glycolate C2H3O3 [cytosol] -> glyclt m Glycolate C2H3O3 [mitochondria]

412. glyc c⇌glyc e
   glyc c Glycerol [cytosol] <-> glyc e Glycerol [extracellular space]
   Genes: WP_004088277

413. ump_e⇌
   ump e UMP C9H11N2O9P [extracellular space] -> ump_e_UMP C9H11N2O9P_C9H11N2O9P [outside]

414. cyan e⇌cyan c
   cyan e Hydrogen cyanide [extracellular space] <-> cyan c Hydrogen cyanide [cytosol]

415. cyan c⇌cyan m
   cyan c Hydrogen cyanide [cytosol] <-> cyan m Hydrogen cyanide [mitochondria]

416. Asn X Ser Thr c⇌
   Asn X Ser Thr c Asn X Ser FSLASH Thr l [cytosol] <-> Asn_X_Ser_Thr_c_Asn X Ser FSLASH Thr l_C4H6N2O2X [outside]

417. h2o c⇌h2o m
   h2o c H2O H2O [cytosol] <-> h2o m H2O H2O [mitochondria]

418. 2hxmp_e⇌
   2hxmp e 2 Hydroxymethyl phenol C7H8O2 [extracellular space] -> 2hxmp_e_2 Hydroxymethyl phenol C7H8O2_C7H8O2 [outside]

Subsystem: Transport